1108812.3 (emmamglass/ProbioticsAndWomensHealth): Nicotinate and nicotinamide metabolism
Organism: Mycobacterium longobardum
19 reactions and 26 genes.
The model file names no subsystems; reactions are grouped by the subsystem or pathway that their identifiers have in BiGG, VMH, KEGG or MetaCyc, so a group may be only a fragment of its pathway.
Identifiers like chj:NCTC10426_02231 are KEGG genes, often of other species, which seem to stand in for this genome's matching genes.

reaction | equation | compartment | EC | gene rule | PMID
rxn38181_c: NAD diphosphatase | H2O + NAD => AMP + 2 H+ + Nicotinamide ribonucleotide | cytosol | 3.6.1.22, 3.6.1.9 | mter:4434518_02843 or mpa:MAP_3299c | -
rxn35311_c: Atp:Nicotinamide-Nucleotide Adenylyltransferase, Nucleus | Nicotinamide ribonucleotide + ATP <=> NAD + PPi | cytosol | 2.7.7.1, 2.7.7.18 | chj:NCTC10426_02231 or mul:MUL_3692 or mhib:MHIB_09410 | -
rxn30860_c: Nicotinamide ribonucleotide phosphohydrolase | H2O + Nicotinamide ribonucleotide <=> N-Ribosylnicotinamide + Phosphate | cytosol | 3.1.3.5 | ske:Sked_33530 or bana:BARAN1_0251 | -
rxn15165_c: N-ribosylnicotinamide ribohydrolase | H2O + N-Ribosylnicotinamide => beta-D-Ribofuranose + H+ + Nicotinamide | cytosol | 3.2.2.-, 3.2.2.1 | mter:4434518_03202 | -
rxn38280_c: Nicotinamidase | Nicotinamide + H2O <=> NH3 + Niacin | cytosol | 3.5.1.19, 3.5.1.4 | ave:Arcve_0872 or mmin:MMIN_37020 | -
rxn01647_c: Nicotinate D-ribonucleoside:orthophosphate ribosyltransferase | Nicotinate D-ribonucleoside + Phosphate <=> H+ + Niacin + Ribose 1-phosphate | cytosol | 2.4.2.1 | mjd:JDM601_3131 | -
rxn31946_c: Nicotinate Phosphoribosyltransferase | PPi + Nicotinate ribonucleotide <=> PRPP + Niacin | cytosol | 2.4.2.11 | aaxa:NCTC10138_01451 or mter:4434518_01259 | -
rxn01646_c: N-Ribosylnicotinamide:orthophosphate ribosyltransferase | Phosphate + N-Ribosylnicotinamide <=> H+ + Nicotinamide + Ribose 1-phosphate | cytosol | 2.4.2.1 | mjd:JDM601_3131 | -
rxn01669_c: Nicotinamide-D-ribonucleotide amidohydrolase | H2O + Nicotinamide ribonucleotide <=> NH3 + Nicotinate ribonucleotide | cytosol | 3.5.1.42 | mhib:MHIB_14590 | -
rxn35310_c: Atp:Nicotinamide-Nucleotide Adenylyltransferase, Nucleus | ATP + Nicotinate ribonucleotide => Deamido-NAD + PPi | cytosol | 2.7.7.1, 2.7.7.18 | chj:NCTC10426_02231 or mul:MUL_3692 or mhib:MHIB_09410 | -
rxn02154_c: Deamino-NAD+ nucleotidohydrolase | H2O + Deamido-NAD <=> AMP + 2 H+ + Nicotinate ribonucleotide | cytosol | 3.6.1.22, 3.6.1.9 | mter:4434518_02843 or mpa:MAP_3299c | -
rxn02400_c: Nicotinate D-ribonucleotide phosphohydrolase | H2O + Nicotinate ribonucleotide => Nicotinate D-ribonucleoside + Phosphate | cytosol | 3.1.3.5 | ske:Sked_33530 or bana:BARAN1_0251 | -
rxn33083_c: Nad(+) Synthase (Glutamine-Hydrolysing) | H2O + ATP + L-Glutamine + Deamido-NAD => NAD + PPi + AMP + L-Glutamate + 2 H+ | cytosol | 6.3.5.1 | mter:4434518_01371 or achr:C2U31_17585 | -
rxn38696_c: Rxnbwi-19.X | ATP + NAD <=> NADP + ADP + H+ | cytosol | 2.7.1.23 | mter:4434518_01804 or actn:L083_6440 | -
rxn32580_c: Nad(P)(+) Transhydrogenase (B-Specific) | NAD + NADPH <=> NADH + NADP | cytosol | 1.6.1.1, 1.6.1.2, 1.6.1.3 | mter:4434518_03564 or mmin:MMIN_11130 or mmin:MMIN_01640 | -
rxn20003_c: L-Aspartate Oxidase | O2 + L-Aspartate => H2O2 + Iminoaspartate | cytosol | 1.4.3.16 | mter:4434518_02072 | -
rxn20661_c: Quinolinate Synthase | Glycerone-phosphate + Iminoaspartate => Quinolinate + 2 H2O + Phosphate + H+ | cytosol | 2.5.1.72 | mmin:MMIN_37620 | -
rxn12748_c: N-Formylmaleamic Acid Amidohydrolase | N-Formyl maleamic acid + H2O <=> Maleamate + Formate + H+ | cytosol | 3.5.1.106 | bav:BAV1530 or abao:BEQ56_09805 | -
rxn24314_c: 6-hydroxynicotinate 3-monooxygenase | 6-Hydroxynicotinate + NADH + O2 + 2 H+ => 2,5-Dihydroxypyridine + H2O + NAD + CO2 | cytosol | 1.14.13.114 | cman:A9D14_16715 | -

Genes: mmin:MMIN_37620, chj:NCTC10426_02231, mul:MUL_3692, mhib:MHIB_09410, ske:Sked_33530, bana:BARAN1_0251, mter:4434518_02843, mpa:MAP_3299c, mter:4434518_01371, achr:C2U31_17585, mter:4434518_01804, actn:L083_6440, ave:Arcve_0872, mmin:MMIN_37020, mter:4434518_03202, mjd:JDM601_3131, mter:4434518_03564, mmin:MMIN_11130, mmin:MMIN_01640, mter:4434518_02072, bav:BAV1530, abao:BEQ56_09805, aaxa:NCTC10138_01451, mter:4434518_01259, cman:A9D14_16715, mhib:MHIB_14590